Squalene and cholesterol synthesis in Staphylococcus aureus subsp aureus ED133
Subsystem of AGORA2 Staphylococcus aureus subsp aureus ED133, a genome-scale metabolic model of Staphylococcus aureus subsp aureus ED133, version 2.01. It holds 5 reactions and 5 genes.

1. Hydroxymethylglutaryl CoA synthase, EC 2.3.3.10
   CoA + H+ + Hydroxymethylglutaryl-CoA <=> Acetoacetyl-CoA + Acetyl-CoA + H2O  (cytosol)
   Genes: SAOV_RS13645

2. Mevalonate Kinase (ATP) Cytosol
   ATP + (R)-mevalonate => (R)-5-phosphonatomevalonate(3-) + ADP + H+  (cytosol)
   Genes: SAOV_RS03205

3. Phosphomevalonate Kinase, Cytosol
   (R)-5-phosphonatomevalonate(3-) + ATP => (R)-5-Diphosphomevalonate + ADP  (cytosol)
   Genes: SAOV_RS03215

4. Diphosphomevalonate Decarboxylase, Cytosol
   (R)-5-Diphosphomevalonate + ATP => ADP + CO2 + Isopentenyl diphosphate + phosphate  (cytosol)
   Genes: SAOV_RS03210

5. Isopentenyl-Diphosphate D-Isomerase, EC 5.3.3.2
   Isopentenyl diphosphate <=> Dimethylallyl diphosphate  (cytosol)
   Genes: SAOV_RS12565

Genes: SAOV_RS03210, SAOV_RS13645, SAOV_RS12565, SAOV_RS03205, SAOV_RS03215